EMBL GEMs Bacillus megaterium MSP20 1: Tyrosine, Tryptophan, and Phenylalanine Metabolism
Organism: Bacillus megaterium MSP20 1
20 reactions and 19 genes.
The model file names no subsystems; reactions are grouped by the subsystem or pathway that their identifiers have in BiGG, VMH, KEGG or MetaCyc, so a group may be only a fragment of its pathway.

1. 3-deoxy-D-arabino-heptulosonate 7-phosphate synthetase (DDPA), EC 2.5.1.54
   D-Erythrose 4-phosphate + H2O + Phosphoenolpyruvate -> 2-Dehydro-3-deoxy-D-arabino-heptonate 7-phosphate + Phosphate  (cytosol)
   Genes: WP_026681469.1 or WP_034679931.1

2. 3-dehydroquinate synthase (DHQS), EC 4.2.3.4
   2-Dehydro-3-deoxy-D-arabino-heptonate 7-phosphate -> 3-Dehydroquinate + Phosphate  (cytosol)
   Genes: WP_026681013.1

3. 3-dehydroquinate dehydratase, irreversible (DHQTi), EC 4.2.1.10
   3-Dehydroquinate -> 3-Dehydroshikimate + H2O  (cytosol)
   Genes: WP_026681650.1

4. Shikimate dehydrogenase (SHK3Dr), EC 1.1.1.282
   3-Dehydroshikimate + H+ + NADPH <-> NADP+ + Shikimate  (cytosol)
   Genes: WP_026681214.1

5. Shikimate kinase (SHKK), EC 2.7.1.71
   ATP + Shikimate -> ADP + H+ + Shikimate 5-phosphate  (cytosol)
   Genes: WP_026681651.1

6. 3-phosphoshikimate 1-carboxyvinyltransferase (PSCVT), EC 2.5.1.19
   Phosphoenolpyruvate + Shikimate 5-phosphate <-> 5-O-(1-Carboxyvinyl)-3-phosphoshikimate + Phosphate  (cytosol)
   Genes: WP_026681009.1

7. Chorismate synthase (CHORS), EC 4.2.3.5
   5-O-(1-Carboxyvinyl)-3-phosphoshikimate -> Chorismate + Phosphate  (cytosol)
   Genes: WP_026681014.1

8. Anthranilate synthase (ANS), EC 4.1.3.27
   Chorismate + L-Glutamine -> Anthranilate + L-Glutamate + H+ + Pyruvate  (cytosol)
   Genes: WP_026682393.1

9. Anthranilate phosphoribosyltransferase (ANPRT), EC 2.4.2.18
   Anthranilate + 5-Phospho-alpha-D-ribose 1-diphosphate -> Diphosphate + N-(5-Phospho-D-ribosyl)anthranilate  (cytosol)
   Genes: WP_026682393.1

10. Phosphoribosylanthranilate isomerase (irreversible) (PRAIi), EC 5.3.1.24
   N-(5-Phospho-D-ribosyl)anthranilate -> 1-(2-Carboxyphenylamino)-1-deoxy-D-ribulose 5-phosphate  (cytosol)
   Genes: WP_026682391.1

11. Indole-3-glycerol-phosphate synthase (IGPS), EC 4.1.1.48
   1-(2-Carboxyphenylamino)-1-deoxy-D-ribulose 5-phosphate + H+ -> C'-(3-Indolyl)-glycerol 3-phosphate + CO2 + H2O  (cytosol)
   Genes: WP_026682392.1

12. Tryptophan synthase (indoleglycerol phosphate) (TRPS1), EC 4.2.1.20
   C'-(3-Indolyl)-glycerol 3-phosphate + L-Serine -> Glyceraldehyde 3-phosphate + H2O + L-Tryptophan  (cytosol)
   Genes: WP_026682389.1 and WP_026682390.1

13. Tryptophan synthase (indoleglycerol phosphate) (TRPS3), EC 4.2.1.20
   C'-(3-Indolyl)-glycerol 3-phosphate -> Glyceraldehyde 3-phosphate + Indole  (cytosol)
   Genes: WP_026682389.1

14. Tryptophan synthase (indole) (TRPS2), EC 4.2.1.20
   Indole + L-Serine -> H2O + L-Tryptophan  (cytosol)
   Genes: WP_026682390.1

15. Phenylalanine transaminase (PHETA1), EC 2.6.1.9
   2-Oxoglutarate + L-Phenylalanine <-> L-Glutamate + Phenylpyruvate  (cytosol)
   Genes: WP_026681011.1 or WP_026681741.1 or WP_026682902.1

16. Tyrosine transaminase (TYRTA), EC 2.6.1.1, 2.6.1.5, 2.6.1.57
   2-Oxoglutarate + L-Tyrosine <-> 3-(4-Hydroxyphenyl)pyruvate + L-Glutamate  (cytosol)
   Genes: WP_026681011.1 or WP_026681741.1 or WP_026682902.1

17. Indolepyruvate ferredoxin oxidoreductase (hydroxyphenylpyvurate) (IOR3b)
   3-(4-Hydroxyphenyl)pyruvate + CoA + Ferredoxin (oxidized form 4:2) <-> CO2 + H+ + 4 Hydroxyphenylacetyl CoA C29H42N7O18P3S + Ferredoxin (reduced form 4:2)  (cytosol)

18. Chorismate mutase (CHORM), EC 5.4.99.5
   Chorismate -> Prephenate  (cytosol)
   Genes: WP_026681012.1 or WP_026681469.1 or WP_034679931.1

19. Prephenate dehydrogenase (PPND), EC 1.3.1.12
   NAD+ + Prephenate -> 3-(4-Hydroxyphenyl)pyruvate + CO2 + NADH  (cytosol)
   Genes: WP_034678935.1

20. Prephenate dehydratase (PPNDH), EC 4.2.1.91
   H+ + Prephenate -> CO2 + H2O + Phenylpyruvate  (cytosol)
   Genes: WP_026681271.1